Transport, Outer Membrane Porin in an organism or community that the file does not name
Subsystem of bin29.mdl (vicru93/Community-scale-metabolic-modelling-in-AD), a genome-scale metabolic model of an organism or community that the file does not name. It holds 4 reactions and 6 genes.
The model file names no subsystems; reactions are grouped by the subsystem or pathway that their identifiers have in BiGG, VMH, KEGG or MetaCyc, so a group may be only a fragment of its pathway.

1. magnesium transport in/out via permease (no H+), EC 1.A.35.-.-
   Mg [cytosol] <=> Mg [extracellular space]
   Genes: bin29.fa_assembly.RAST.CDS.2024 and bin29.fa_assembly.RAST.CDS.2024_mRNA
   MetaNetX MNXR101507

2. iron (II) transport via diffusion (extracellular to periplasm)
   Fe2+ [cytosol] <=> Fe2+ [extracellular space]
   Genes: bin29.fa_assembly.RAST.CDS.1652 and bin29.fa_assembly.RAST.CDS.1118_mRNA and bin29.fa_assembly.RAST.CDS.1118 and bin29.fa_assembly.RAST.CDS.1652_mRNA
   MetaNetX MNXR99505

3. ethanol transport via diffusion (extracellular to periplasm)
   Ethanol [cytosol] <=> Ethanol [extracellular space]
   MetaNetX MNXR97980

4. thiosulfate transport via diffusion (extracellular to periplasm)
   H2S2O3 [cytosol] <=> H2S2O3 [extracellular space]
   MetaNetX MNXR104966